One subsystem of Lactobacillus plantarum strain CIF17AN8 (Tjmoutinho/Lactobacillus), a genome-scale metabolic model of Lactiplantibacillus plantarum: 4 reactions and 3 genes.
The model file names no subsystems; reactions are grouped by the subsystem or pathway that their identifiers have in BiGG, VMH, KEGG or MetaCyc, so a group may be only a fragment of its pathway.

1. rxn04779, EC 3.5.4.-
   H2O + H+ + Cyromazine <=> NH3 + N-Cyclopropylammeline  (cytosol)
   Genes: 1590_._347_._peg_._1823

2. rxn04780, EC 3.5.4.-
   H2O + H+ + N-Cyclopropylammeline <=> NH3 + N-Cyclopropylammelide  (cytosol)
   Genes: 1590_._347_._peg_._1823

3. rxn04781, EC 3.5.4.-
   H2O + H+ + N-Cyclopropylammelide <=> Cyanuric acid + Cyclopropylamine  (cytosol)
   Genes: 1590_._347_._peg_._1823

4. biuret amidohydrolase, EC 3.5.1.84
   H2O + Biuret <=> NH3 + Allophanate  (cytosol)
   Genes: 1590_._347_._peg_._1803 or 1590_._347_._peg_._2822

Genes: 1590_._347_._peg_._1823, 1590_._347_._peg_._1803, 1590_._347_._peg_._2822

Subsystem: Atrazine degradation